Organism: Escherichia coli O157:H7
Category: Metabolite Pathway / Metabolic
Propagated by homology from SMP0641513

Summary
Phospholipids are membrane components in E. coli. The major phospholipids of E. coli are phosphatidylethanolamine, phosphatidylglycerol, and cardiolipin. All phospholipids contain sn-glycerol-3-phosphate esterified with fatty acids at the sn-1 and sn-2 positions. The reaction starts from a glycerone phosphate (dihydroxyacetone phosphate) produced in glycolysis. The glycerone phosphate is transformed into an sn-glycerol 3-phosphate (glycerol 3 phosphate) by NADPH-driven glycerol-3-phosphate dehydrogenase. sn-Glycerol 3-phosphate is transformed to a 1-acyl-sn-glycerol 3-phosphate (lysophosphatidic acid). This can be achieved by an sn-glycerol-3-phosphate acyltransferase that interacts either with a long-chain acyl-CoA or with an acyl-[acp]. The 1-acyl-sn-glycerol 3-phosphate is transformed into a 1,2-diacyl-sn-glycerol 3-phosphate (phosphatidic acid) through a 1-acylglycerol-3-phosphate O-acyltransferase. This compound is then converted into a CPD-diacylglycerol through a CTP phosphatidate cytididyltransferase. CPD-diacylglycerol can be transformed either into an L-1-phosphatidylserine or an L-1-phosphatidylglycerol-phosphate through a phosphatidylserine synthase or a phosphatidylglycerophosphate synthase, respectively. The L-1-phosphatidylserine transforms into L-1-phosphatidylethanolamine through a phosphatidylserine decarboxylase. On the other hand, L-1-phosphatidylglycerol-phosphate gets transformed into an L-1-phosphatidyl-glycerol through a phosphatidylglycerophosphatase. These 2 products combine to produce a cardiolipin and an ethanolamine. The L-1 phosphatidyl-glycerol can also interact with cardiolipin synthase resulting in a glycerol and a cardiolipin.

References
PMID 8041620, PMID 9278503, PMID 16738553, PMID 10074094, PMID 6251087, PMID 6997313, PMID 1557036, PMID 2995358, PMID 2002065, PMID 9205837, PMID 3042771, PMID 7610040, PMID 2846511, PMID 8940025, PMID 9097039, PMID 2846510, PMID 8905232

Pathway: Cardiolipin Biosynthesis CL(17:0cycw7/16:0/17:0cycw7/14:0) (SMP0676328)